Francisella tularensis subsp. tularensis Schu 4 SEED model (ModelSEED/ProjectNotebooks): Glutamine, Glutamate, Aspartate and Asparagine Biosynthesis
Organism: Francisella tularensis subsp. tularensis SCHU S4
5 reactions and 9 genes.

1. L-aspartate:L-glutamine amido-ligase (AMP-forming), EC 6.3.5.4
   H2O + ATP + L-Aspartate + L-Glutamine → PPi + AMP + L-Glutamate + L-Asparagine  (cytosol)
   Genes: peg.877

2. L-Glutamate:ammonia ligase (ADP-forming), EC 6.3.1.2
   ATP + NH3 + L-Glutamate → ADP + Phosphate + L-Glutamine + H+  (cytosol)
   Genes: peg.643

3. L-Glutamate racemase, EC 5.1.1.3
   L-Glutamate ⇌ D-Glutamate  (cytosol)
   Genes: peg.1379

4. L-Aspartate:2-oxoglutarate aminotransferase, EC 2.6.1.1
   2-Oxoglutarate + L-Aspartate ⇌ L-Glutamate + Oxaloacetate  (cytosol)
   Genes: (peg.1307) or (peg.1425) or (peg.392)

5. L-Asparagine amidohydrolase, EC 3.5.1.1
   H2O + L-Asparagine → NH3 + L-Aspartate  (cytosol)
   Genes: (peg.106) or (peg.245) or (peg.573)

Genes: peg.877, peg.106, peg.245, peg.573, peg.643, peg.1379, peg.1307, peg.1425, peg.392